Tyrosine metabolism - Marinobacter sp. CP1
KEGG pathway mari00350
Organism: Marinobacter sp. CP1 (Prokaryotes > Bacteria > other Gammaproteobacteria > Marinobacter)
Projected from a reference pathway through KEGG orthologs, so not all of it need apply to this organism.
Only part of this genome's gene assignments is listed here.
Class: Metabolism > Amino acid metabolism

Reactions
L-Tyrosine <=> 3-(4-Hydroxyphenyl)pyruvate. L-Tyrosine + 2-Oxoglutarate <=> 3-(4-Hydroxyphenyl)pyruvate + L-Glutamate (R00734, EC 2.6.1.1, 2.6.1.9). Catalysed by aspartate aminotransferase: ACP86_06875, ACP86_17870; aspartate aminotransferase: ACP86_15400; histidinol-phosphate aminotransferase: ACP86_02500, ACP86_17825.
3,4-Dihydroxyphenylacetaldehyde => 3,4-Dihydroxyphenylacetate. 3,4-Dihydroxyphenylacetaldehyde + NAD+ + H2O <=> 3,4-Dihydroxyphenylacetate + NADH + H+ (R03300, EC 1.2.1.39). Catalysed by phenylacetaldehyde dehydrogenase: ACP86_11845.
4-Hydroxyphenylacetaldehyde <=> 4-Hydroxyphenylacetate. 4-Hydroxyphenylacetaldehyde + NAD+ + H2O <=> 4-Hydroxyphenylacetate + NADH + H+ (R02695, EC 1.2.1.39). Catalysed by phenylacetaldehyde dehydrogenase: ACP86_11845.
Succinate semialdehyde => Succinate. Succinate semialdehyde + NAD+ + H2O <=> Succinate + NADH + H+ (R00713, EC 1.2.1.16). Catalysed by succinate-semialdehyde dehydrogenase / glutarate-semialdehyde dehydrogenase: ACP86_07545, gabD (ACP86_19575).
Succinate semialdehyde => Succinate. Succinate semialdehyde + NADP+ + H2O <=> Succinate + NADPH + H+ (R00714, EC 1.2.1.16, 1.2.1.79). Catalysed by succinate-semialdehyde dehydrogenase / glutarate-semialdehyde dehydrogenase: ACP86_07545, gabD.
3,4-Dihydroxyphenylethyleneglycol <=> 3,4-Dihydroxymandelaldehyde. 3,4-Dihydroxyphenylethyleneglycol + NAD+ <=> 3,4-Dihydroxymandelaldehyde + NADH + H+ (R04880, EC 1.1.1.1). Catalysed by alcohol dehydrogenase: ACP86_17955; S-(hydroxymethyl)glutathione dehydrogenase / alcohol dehydrogenase: ACP86_10755; alcohol dehydrogenase, propanol-preferring: ACP86_19570.
